# Protein export - Proteus sp. NMG38-2
KEGG pathway pron03060
Organism: Proteus sp. NMG38-2 (Prokaryotes > Bacteria > Enterobacteria > Proteus)
Projected from a reference pathway through KEGG orthologs, so not all of it need apply to this organism.
Only part of this genome's gene assignments is listed here.
Class: Genetic Information Processing > Folding, sorting and degradation

Genes:
* arsA (LG402_16030): arsenite/tail-anchored protein-transporting ATPase [K01551; EC 7.3.2.7, 7.3.-.-]
* arsA (LG402_20680): arsenite/tail-anchored protein-transporting ATPase [K01551; EC 7.3.2.7, 7.3.-.-]
* ffs (LG402_03760): signal recognition particle 4.5S RNA [K01983]
* secA (LG402_14880): preprotein translocase subunit SecA [K03070; EC 7.4.2.8]
* secB (LG402_00230): preprotein translocase subunit SecB [K03071]
* secE (LG402_18990): preprotein translocase subunit SecE [K03073]
* secF (LG402_03510): preprotein translocase subunit SecF [K03074]
* secG (LG402_01485): preprotein translocase subunit SecG [K03075]
* secY (LG402_00755): preprotein translocase subunit SecY [K03076]
* lepB (LG402_14105): signal peptidase I [K03100; EC 3.4.21.89]
* lepB (LG402_21435): signal peptidase I [K03100; EC 3.4.21.89]
* lspA (LG402_03220): signal peptidase II [K03101; EC 3.4.23.36]
* ffh (LG402_05010): signal recognition particle subunit SRP54 [K03106; EC 3.6.5.4]
* ftsY (LG402_02495): fused signal recognition particle receptor [K03110]
* tatA (LG402_02110): sec-independent protein translocase protein TatA [K03116]
* tatB (LG402_02115): sec-independent protein translocase protein TatB [K03117]
* tatC (LG402_02120): sec-independent protein translocase protein TatC [K03118]
* yajC (LG402_03500): preprotein translocase subunit YajC [K03210]
* yidC (LG402_20600): YidC/Oxa1 family membrane protein insertase [K03217]
* secM (LG402_14885): secretion monitor [K13301]
